Citrate cycle (TCA cycle) in Gardnerella vaginalis
Subsystem of 2702.512 (emmamglass/bacterialvaginosis_interactions), a genome-scale metabolic model of Gardnerella vaginalis. It holds 3 reactions and 4 genes.
The model file names no subsystems; reactions are grouped by the subsystem or pathway that their identifiers have in BiGG, VMH, KEGG or MetaCyc, so a group may be only a fragment of its pathway.
The model names genes by KEGG entries, such as gva:HMPREF0424_0636. These are probably homologs, not this organism's own genes.

reaction | equation | compartment | EC | gene rule | PMID
rxn30643_c: Complex_II | Succinate + Q ⇌ QH2 + Fumarate | cytosol | 1.3.5.1 | gva:HMPREF0424_0636 or gva:HMPREF0424_0867 | -
rxn33856_c: Fumarate Hydratase | L-Malate ⇌ H2O + Fumarate | cytosol | 4.2.1.2 | ccv:CCV52592_0433 | -
rxn34245_c: Malate Dehydrogenase (Nad) | L-Malate + NAD ⇌ NADH + Oxaloacetate + H+ | cytosol | 1.1.1.299, 1.1.1.37 | gva:HMPREF0424_0584 | -

Genes: gva:HMPREF0424_0636, gva:HMPREF0424_0867, gva:HMPREF0424_0584, ccv:CCV52592_0433